# Apolipoprotein E (gene APOE, UniProt P02649, HMDBP01986, locus 19q13.2); also called Apo-E (part 20 of 36)

Organism: Homo sapiens

## Associated metabolites
TG(18:1(9Z)/18:4(6Z,9Z,12Z,15Z)/22:1(13Z)) (PMID 22347399); TG(18:1(9Z)/18:4(6Z,9Z,12Z,15Z)/24:1(15Z)) (PMID 22347399); TG(18:1(9Z)/18:4(6Z,9Z,12Z,15Z)/18:2(9Z,12Z)) (PMID 22347399); TG(18:1(9Z)/18:4(6Z,9Z,12Z,15Z)/18:3(6Z,9Z,12Z)) (PMID 22347399); TG(18:1(9Z)/18:4(6Z,9Z,12Z,15Z)/20:2n6) (PMID 22347399); TG(18:1(9Z)/18:4(6Z,9Z,12Z,15Z)/20:3n6) (PMID 22347399); TG(18:1(9Z)/18:4(6Z,9Z,12Z,15Z)/20:4(5Z,8Z,11Z,14Z)) (PMID 22347399); TG(18:1(9Z)/18:4(6Z,9Z,12Z,15Z)/22:2(13Z,16Z)) (PMID 22347399); TG(18:1(9Z)/18:4(6Z,9Z,12Z,15Z)/22:4(7Z,10Z,13Z,16Z)) (PMID 22347399); TG(18:1(9Z)/18:4(6Z,9Z,12Z,15Z)/22:5(4Z,7Z,10Z,13Z,16Z)) (PMID 22347399); TG(18:1(9Z)/18:4(6Z,9Z,12Z,15Z)/18:3(9Z,12Z,15Z)) (PMID 22347399); TG(18:1(9Z)/18:4(6Z,9Z,12Z,15Z)/18:4(6Z,9Z,12Z,15Z)) (PMID 22347399); TG(18:1(9Z)/18:4(6Z,9Z,12Z,15Z)/20:4(8Z,11Z,14Z,17Z)) (PMID 22347399); TG(18:1(9Z)/18:4(6Z,9Z,12Z,15Z)/20:5(5Z,8Z,11Z,14Z,17Z)) (PMID 22347399); TG(18:1(9Z)/18:4(6Z,9Z,12Z,15Z)/22:5(7Z,10Z,13Z,16Z,19Z)) (PMID 22347399); TG(18:1(9Z)/18:4(6Z,9Z,12Z,15Z)/22:6(4Z,7Z,10Z,13Z,16Z,19Z)) (PMID 22347399); TG(18:1(9Z)/18:4(6Z,9Z,12Z,15Z)/O-18:0) (PMID 22347399); TG(18:1(9Z)/20:4(8Z,11Z,14Z,17Z)/18:1(9Z)) (PMID 22347399); TG(18:1(9Z)/20:4(8Z,11Z,14Z,17Z)/20:1(11Z)) (PMID 22347399); TG(18:1(9Z)/20:4(8Z,11Z,14Z,17Z)/20:3(5Z,8Z,11Z)) (PMID 22347399); TG(18:1(9Z)/20:4(8Z,11Z,14Z,17Z)/22:1(13Z)) (PMID 22347399); TG(18:1(9Z)/20:4(8Z,11Z,14Z,17Z)/24:1(15Z)) (PMID 22347399); TG(18:1(9Z)/20:4(8Z,11Z,14Z,17Z)/18:2(9Z,12Z)) (PMID 22347399); TG(18:1(9Z)/20:4(8Z,11Z,14Z,17Z)/18:3(6Z,9Z,12Z)) (PMID 22347399); TG(18:1(9Z)/20:4(8Z,11Z,14Z,17Z)/20:2n6) (PMID 22347399); TG(18:1(9Z)/20:4(8Z,11Z,14Z,17Z)/20:3n6) (PMID 22347399); TG(18:1(9Z)/20:4(8Z,11Z,14Z,17Z)/20:4(5Z,8Z,11Z,14Z)) (PMID 22347399); TG(18:1(9Z)/20:4(8Z,11Z,14Z,17Z)/22:2(13Z,16Z)) (PMID 22347399); TG(18:1(9Z)/20:4(8Z,11Z,14Z,17Z)/22:4(7Z,10Z,13Z,16Z)) (PMID 22347399); TG(18:1(9Z)/20:4(8Z,11Z,14Z,17Z)/22:5(4Z,7Z,10Z,13Z,16Z)) (PMID 22347399); TG(18:1(9Z)/20:4(8Z,11Z,14Z,17Z)/18:3(9Z,12Z,15Z)) (PMID 22347399); TG(18:1(9Z)/20:4(8Z,11Z,14Z,17Z)/18:4(6Z,9Z,12Z,15Z)) (PMID 22347399); TG(18:1(9Z)/20:4(8Z,11Z,14Z,17Z)/20:4(8Z,11Z,14Z,17Z)) (PMID 22347399); TG(18:1(9Z)/20:4(8Z,11Z,14Z,17Z)/20:5(5Z,8Z,11Z,14Z,17Z)) (PMID 22347399); TG(18:1(9Z)/20:4(8Z,11Z,14Z,17Z)/22:5(7Z,10Z,13Z,16Z,19Z)) (PMID 22347399); TG(18:1(9Z)/20:4(8Z,11Z,14Z,17Z)/22:6(4Z,7Z,10Z,13Z,16Z,19Z)) (PMID 22347399); TG(18:1(9Z)/20:4(8Z,11Z,14Z,17Z)/O-18:0) (PMID 22347399); TG(18:1(9Z)/20:5(5Z,8Z,11Z,14Z,17Z)/18:1(9Z)) (PMID 22347399); TG(18:1(9Z)/20:5(5Z,8Z,11Z,14Z,17Z)/20:1(11Z)) (PMID 22347399); TG(18:1(9Z)/20:5(5Z,8Z,11Z,14Z,17Z)/20:3(5Z,8Z,11Z)) (PMID 22347399); TG(18:1(9Z)/20:5(5Z,8Z,11Z,14Z,17Z)/22:1(13Z)) (PMID 22347399); TG(18:1(9Z)/20:5(5Z,8Z,11Z,14Z,17Z)/24:1(15Z)) (PMID 22347399); TG(18:1(9Z)/20:5(5Z,8Z,11Z,14Z,17Z)/18:2(9Z,12Z)) (PMID 22347399); TG(18:1(9Z)/20:5(5Z,8Z,11Z,14Z,17Z)/18:3(6Z,9Z,12Z)) (PMID 22347399); TG(18:1(9Z)/20:5(5Z,8Z,11Z,14Z,17Z)/20:2n6) (PMID 22347399); TG(18:1(9Z)/20:5(5Z,8Z,11Z,14Z,17Z)/20:3n6) (PMID 22347399); TG(18:1(9Z)/20:5(5Z,8Z,11Z,14Z,17Z)/20:4(5Z,8Z,11Z,14Z)) (PMID 22347399); TG(18:1(9Z)/20:5(5Z,8Z,11Z,14Z,17Z)/22:2(13Z,16Z)) (PMID 22347399); TG(18:1(9Z)/20:5(5Z,8Z,11Z,14Z,17Z)/22:4(7Z,10Z,13Z,16Z)) (PMID 22347399); TG(18:1(9Z)/20:5(5Z,8Z,11Z,14Z,17Z)/22:5(4Z,7Z,10Z,13Z,16Z)) (PMID 22347399); TG(18:1(9Z)/20:5(5Z,8Z,11Z,14Z,17Z)/18:3(9Z,12Z,15Z)) (PMID 22347399); TG(18:1(9Z)/20:5(5Z,8Z,11Z,14Z,17Z)/18:4(6Z,9Z,12Z,15Z)) (PMID 22347399); TG(18:1(9Z)/20:5(5Z,8Z,11Z,14Z,17Z)/20:4(8Z,11Z,14Z,17Z)) (PMID 22347399); TG(18:1(9Z)/20:5(5Z,8Z,11Z,14Z,17Z)/20:5(5Z,8Z,11Z,14Z,17Z)) (PMID 22347399); TG(18:1(9Z)/20:5(5Z,8Z,11Z,14Z,17Z)/22:5(7Z,10Z,13Z,16Z,19Z)) (PMID 22347399); TG(18:1(9Z)/20:5(5Z,8Z,11Z,14Z,17Z)/22:6(4Z,7Z,10Z,13Z,16Z,19Z)) (PMID 22347399); TG(18:1(9Z)/20:5(5Z,8Z,11Z,14Z,17Z)/O-18:0) (PMID 22347399); TG(18:1(9Z)/22:5(7Z,10Z,13Z,16Z,19Z)/18:1(9Z)) (PMID 22347399); TG(18:1(9Z)/22:5(7Z,10Z,13Z,16Z,19Z)/20:1(11Z)) (PMID 22347399); TG(18:1(9Z)/22:5(7Z,10Z,13Z,16Z,19Z)/20:3(5Z,8Z,11Z)) (PMID 22347399); TG(18:1(9Z)/22:5(7Z,10Z,13Z,16Z,19Z)/22:1(13Z)) (PMID 22347399); TG(18:1(9Z)/22:5(7Z,10Z,13Z,16Z,19Z)/24:1(15Z)) (PMID 22347399); TG(18:1(9Z)/22:5(7Z,10Z,13Z,16Z,19Z)/18:2(9Z,12Z)) (PMID 22347399); TG(18:1(9Z)/22:5(7Z,10Z,13Z,16Z,19Z)/18:3(6Z,9Z,12Z)) (PMID 22347399); TG(18:1(9Z)/22:5(7Z,10Z,13Z,16Z,19Z)/20:2n6) (PMID 22347399); TG(18:1(9Z)/22:5(7Z,10Z,13Z,16Z,19Z)/20:3n6) (PMID 22347399); TG(18:1(9Z)/22:5(7Z,10Z,13Z,16Z,19Z)/20:4(5Z,8Z,11Z,14Z)) (PMID 22347399); TG(18:1(9Z)/22:5(7Z,10Z,13Z,16Z,19Z)/22:2(13Z,16Z)) (PMID 22347399); TG(18:1(9Z)/22:5(7Z,10Z,13Z,16Z,19Z)/22:4(7Z,10Z,13Z,16Z)) (PMID 22347399); TG(18:1(9Z)/22:5(7Z,10Z,13Z,16Z,19Z)/22:5(4Z,7Z,10Z,13Z,16Z)) (PMID 22347399); TG(18:1(9Z)/22:5(7Z,10Z,13Z,16Z,19Z)/18:3(9Z,12Z,15Z)) (PMID 22347399); TG(18:1(9Z)/22:5(7Z,10Z,13Z,16Z,19Z)/18:4(6Z,9Z,12Z,15Z)) (PMID 22347399); TG(18:1(9Z)/22:5(7Z,10Z,13Z,16Z,19Z)/20:4(8Z,11Z,14Z,17Z)) (PMID 22347399); TG(18:1(9Z)/22:5(7Z,10Z,13Z,16Z,19Z)/20:5(5Z,8Z,11Z,14Z,17Z)) (PMID 22347399); TG(18:1(9Z)/22:5(7Z,10Z,13Z,16Z,19Z)/22:5(7Z,10Z,13Z,16Z,19Z)) (PMID 22347399); TG(18:1(9Z)/22:5(7Z,10Z,13Z,16Z,19Z)/22:6(4Z,7Z,10Z,13Z,16Z,19Z)) (PMID 22347399); TG(18:1(9Z)/22:5(7Z,10Z,13Z,16Z,19Z)/O-18:0) (PMID 22347399); TG(18:1(9Z)/22:6(4Z,7Z,10Z,13Z,16Z,19Z)/18:1(9Z)) (PMID 22347399); TG(18:1(9Z)/22:6(4Z,7Z,10Z,13Z,16Z,19Z)/20:1(11Z)) (PMID 22347399); TG(18:1(9Z)/22:6(4Z,7Z,10Z,13Z,16Z,19Z)/20:3(5Z,8Z,11Z)) (PMID 22347399); TG(18:1(9Z)/22:6(4Z,7Z,10Z,13Z,16Z,19Z)/22:1(13Z)) (PMID 22347399); TG(18:1(9Z)/22:6(4Z,7Z,10Z,13Z,16Z,19Z)/24:1(15Z)) (PMID 22347399); TG(18:1(9Z)/22:6(4Z,7Z,10Z,13Z,16Z,19Z)/18:2(9Z,12Z)) (PMID 22347399); TG(18:1(9Z)/22:6(4Z,7Z,10Z,13Z,16Z,19Z)/18:3(6Z,9Z,12Z)) (PMID 22347399); TG(18:1(9Z)/22:6(4Z,7Z,10Z,13Z,16Z,19Z)/20:2n6) (PMID 22347399); TG(18:1(9Z)/22:6(4Z,7Z,10Z,13Z,16Z,19Z)/20:3n6) (PMID 22347399); TG(18:1(9Z)/22:6(4Z,7Z,10Z,13Z,16Z,19Z)/20:4(5Z,8Z,11Z,14Z)) (PMID 22347399); TG(18:1(9Z)/22:6(4Z,7Z,10Z,13Z,16Z,19Z)/22:2(13Z,16Z)) (PMID 22347399); TG(18:1(9Z)/22:6(4Z,7Z,10Z,13Z,16Z,19Z)/22:4(7Z,10Z,13Z,16Z)) (PMID 22347399); TG(18:1(9Z)/22:6(4Z,7Z,10Z,13Z,16Z,19Z)/22:5(4Z,7Z,10Z,13Z,16Z)) (PMID 22347399); TG(18:1(9Z)/22:6(4Z,7Z,10Z,13Z,16Z,19Z)/18:3(9Z,12Z,15Z)) (PMID 22347399); TG(18:1(9Z)/22:6(4Z,7Z,10Z,13Z,16Z,19Z)/18:4(6Z,9Z,12Z,15Z)) (PMID 22347399); TG(18:1(9Z)/22:6(4Z,7Z,10Z,13Z,16Z,19Z)/20:4(8Z,11Z,14Z,17Z)) (PMID 22347399); TG(18:1(9Z)/22:6(4Z,7Z,10Z,13Z,16Z,19Z)/20:5(5Z,8Z,11Z,14Z,17Z)) (PMID 22347399); TG(18:1(9Z)/22:6(4Z,7Z,10Z,13Z,16Z,19Z)/22:5(7Z,10Z,13Z,16Z,19Z)) (PMID 22347399); TG(18:1(9Z)/22:6(4Z,7Z,10Z,13Z,16Z,19Z)/22:6(4Z,7Z,10Z,13Z,16Z,19Z)) (PMID 22347399); TG(18:1(9Z)/22:6(4Z,7Z,10Z,13Z,16Z,19Z)/O-18:0) (PMID 22347399); TG(18:1(9Z)/O-18:0/18:1(9Z)) (PMID 22347399); TG(18:1(9Z)/O-18:0/20:1(11Z)) (PMID 22347399); TG(18:1(9Z)/O-18:0/20:3(5Z,8Z,11Z)) (PMID 22347399); TG(18:1(9Z)/O-18:0/22:1(13Z)) (PMID 22347399); TG(18:1(9Z)/O-18:0/24:1(15Z)) (PMID 22347399); TG(18:1(9Z)/O-18:0/18:2(9Z,12Z)) (PMID 22347399); TG(18:1(9Z)/O-18:0/18:3(6Z,9Z,12Z)) (PMID 22347399); TG(18:1(9Z)/O-18:0/20:2n6) (PMID 22347399); TG(18:1(9Z)/O-18:0/20:3n6) (PMID 22347399); TG(18:1(9Z)/O-18:0/20:4(5Z,8Z,11Z,14Z)) (PMID 22347399); TG(18:1(9Z)/O-18:0/22:2(13Z,16Z)) (PMID 22347399); TG(18:1(9Z)/O-18:0/22:4(7Z,10Z,13Z,16Z)) (PMID 22347399); TG(18:1(9Z)/O-18:0/22:5(4Z,7Z,10Z,13Z,16Z)) (PMID 22347399); TG(18:1(9Z)/O-18:0/18:3(9Z,12Z,15Z)) (PMID 22347399); TG(18:1(9Z)/O-18:0/18:4(6Z,9Z,12Z,15Z)) (PMID 22347399); TG(18:1(9Z)/O-18:0/20:4(8Z,11Z,14Z,17Z)) (PMID 22347399); TG(18:1(9Z)/O-18:0/20:5(5Z,8Z,11Z,14Z,17Z)) (PMID 22347399); TG(18:1(9Z)/O-18:0/22:5(7Z,10Z,13Z,16Z,19Z)) (PMID 22347399); TG(18:1(9Z)/O-18:0/22:6(4Z,7Z,10Z,13Z,16Z,19Z)) (PMID 22347399); TG(20:1(11Z)/14:0/20:1(11Z)) (PMID 22347399); TG(20:1(11Z)/14:0/20:3(5Z,8Z,11Z)) (PMID 22347399); TG(20:1(11Z)/14:0/22:1(13Z)) (PMID 22347399); TG(20:1(11Z)/14:0/24:1(15Z)) (PMID 22347399); TG(20:1(11Z)/14:0/18:2(9Z,12Z)) (PMID 22347399); TG(20:1(11Z)/14:0/18:3(6Z,9Z,12Z)) (PMID 22347399); TG(20:1(11Z)/14:0/20:2n6) (PMID 22347399); TG(20:1(11Z)/14:0/20:3n6) (PMID 22347399); TG(20:1(11Z)/14:0/20:4(5Z,8Z,11Z,14Z)) (PMID 22347399); TG(20:1(11Z)/14:0/22:2(13Z,16Z)) (PMID 22347399); TG(20:1(11Z)/14:0/22:4(7Z,10Z,13Z,16Z)) (PMID 22347399); TG(20:1(11Z)/14:0/22:5(4Z,7Z,10Z,13Z,16Z)) (PMID 22347399); TG(20:1(11Z)/14:0/18:3(9Z,12Z,15Z)) (PMID 22347399); TG(20:1(11Z)/14:0/18:4(6Z,9Z,12Z,15Z)) (PMID 22347399); TG(20:1(11Z)/14:0/20:4(8Z,11Z,14Z,17Z)) (PMID 22347399); TG(20:1(11Z)/14:0/20:5(5Z,8Z,11Z,14Z,17Z)) (PMID 22347399); TG(20:1(11Z)/14:0/22:5(7Z,10Z,13Z,16Z,19Z)) (PMID 22347399); TG(20:1(11Z)/14:0/22:6(4Z,7Z,10Z,13Z,16Z,19Z)) (PMID 22347399); TG(20:1(11Z)/14:0/O-18:0) (PMID 22347399); TG(20:1(11Z)/15:0/20:1(11Z)) (PMID 22347399); TG(20:1(11Z)/15:0/20:3(5Z,8Z,11Z)) (PMID 22347399); TG(20:1(11Z)/15:0/22:1(13Z)) (PMID 22347399); TG(20:1(11Z)/15:0/24:1(15Z)) (PMID 22347399); TG(20:1(11Z)/15:0/18:2(9Z,12Z)) (PMID 22347399); TG(20:1(11Z)/15:0/18:3(6Z,9Z,12Z)) (PMID 22347399); TG(20:1(11Z)/15:0/20:2n6) (PMID 22347399); TG(20:1(11Z)/15:0/20:3n6) (PMID 22347399); TG(20:1(11Z)/15:0/20:4(5Z,8Z,11Z,14Z)) (PMID 22347399); TG(20:1(11Z)/15:0/22:2(13Z,16Z)) (PMID 22347399); TG(20:1(11Z)/15:0/22:4(7Z,10Z,13Z,16Z)) (PMID 22347399); TG(20:1(11Z)/15:0/22:5(4Z,7Z,10Z,13Z,16Z)) (PMID 22347399); TG(20:1(11Z)/15:0/18:3(9Z,12Z,15Z)) (PMID 22347399); TG(20:1(11Z)/15:0/18:4(6Z,9Z,12Z,15Z)) (PMID 22347399); TG(20:1(11Z)/15:0/20:4(8Z,11Z,14Z,17Z)) (PMID 22347399); TG(20:1(11Z)/15:0/20:5(5Z,8Z,11Z,14Z,17Z)) (PMID 22347399); TG(20:1(11Z)/15:0/22:5(7Z,10Z,13Z,16Z,19Z)) (PMID 22347399); TG(20:1(11Z)/15:0/22:6(4Z,7Z,10Z,13Z,16Z,19Z)) (PMID 22347399); TG(20:1(11Z)/15:0/O-18:0) (PMID 22347399); TG(20:1(11Z)/16:0/20:1(11Z)) (PMID 22347399); TG(20:1(11Z)/16:0/20:3(5Z,8Z,11Z)) (PMID 22347399); TG(20:1(11Z)/16:0/22:1(13Z)) (PMID 22347399); TG(20:1(11Z)/16:0/24:1(15Z)) (PMID 22347399); TG(20:1(11Z)/16:0/18:2(9Z,12Z)) (PMID 22347399); TG(20:1(11Z)/16:0/18:3(6Z,9Z,12Z)) (PMID 22347399); TG(20:1(11Z)/16:0/20:2n6) (PMID 22347399); TG(20:1(11Z)/16:0/20:3n6) (PMID 22347399); TG(20:1(11Z)/16:0/20:4(5Z,8Z,11Z,14Z)) (PMID 22347399); TG(20:1(11Z)/16:0/22:2(13Z,16Z)) (PMID 22347399); TG(20:1(11Z)/16:0/22:4(7Z,10Z,13Z,16Z)) (PMID 22347399); TG(20:1(11Z)/16:0/22:5(4Z,7Z,10Z,13Z,16Z)) (PMID 22347399); TG(20:1(11Z)/16:0/18:3(9Z,12Z,15Z)) (PMID 22347399); TG(20:1(11Z)/16:0/18:4(6Z,9Z,12Z,15Z)) (PMID 22347399); TG(20:1(11Z)/16:0/20:4(8Z,11Z,14Z,17Z)) (PMID 22347399); TG(20:1(11Z)/16:0/20:5(5Z,8Z,11Z,14Z,17Z)) (PMID 22347399); TG(20:1(11Z)/16:0/22:5(7Z,10Z,13Z,16Z,19Z)) (PMID 22347399); TG(20:1(11Z)/16:0/22:6(4Z,7Z,10Z,13Z,16Z,19Z)) (PMID 22347399); TG(20:1(11Z)/16:0/O-18:0) (PMID 22347399); TG(20:1(11Z)/18:0/20:1(11Z)) (PMID 22347399); TG(20:1(11Z)/18:0/20:3(5Z,8Z,11Z)) (PMID 22347399); TG(20:1(11Z)/18:0/22:1(13Z)) (PMID 22347399); TG(20:1(11Z)/18:0/24:1(15Z)) (PMID 22347399); TG(20:1(11Z)/18:0/18:2(9Z,12Z)) (PMID 22347399); TG(20:1(11Z)/18:0/18:3(6Z,9Z,12Z)) (PMID 22347399); TG(20:1(11Z)/18:0/20:2n6) (PMID 22347399); TG(20:1(11Z)/18:0/20:3n6) (PMID 22347399); TG(20:1(11Z)/18:0/20:4(5Z,8Z,11Z,14Z)) (PMID 22347399); TG(20:1(11Z)/18:0/22:2(13Z,16Z)) (PMID 22347399); TG(20:1(11Z)/18:0/22:4(7Z,10Z,13Z,16Z)) (PMID 22347399); TG(20:1(11Z)/18:0/22:5(4Z,7Z,10Z,13Z,16Z)) (PMID 22347399); TG(20:1(11Z)/18:0/18:3(9Z,12Z,15Z)) (PMID 22347399); TG(20:1(11Z)/18:0/18:4(6Z,9Z,12Z,15Z)) (PMID 22347399); TG(20:1(11Z)/18:0/20:4(8Z,11Z,14Z,17Z)) (PMID 22347399); TG(20:1(11Z)/18:0/20:5(5Z,8Z,11Z,14Z,17Z)) (PMID 22347399); TG(20:1(11Z)/18:0/22:5(7Z,10Z,13Z,16Z,19Z)) (PMID 22347399); TG(20:1(11Z)/18:0/22:6(4Z,7Z,10Z,13Z,16Z,19Z)) (PMID 22347399); TG(20:1(11Z)/18:0/O-18:0) (PMID 22347399); TG(20:1(11Z)/20:0/20:1(11Z)) (PMID 22347399); TG(20:1(11Z)/20:0/20:3(5Z,8Z,11Z)) (PMID 22347399); TG(20:1(11Z)/20:0/22:1(13Z)) (PMID 22347399); TG(20:1(11Z)/20:0/24:1(15Z)) (PMID 22347399); TG(20:1(11Z)/20:0/18:2(9Z,12Z)) (PMID 22347399); TG(20:1(11Z)/20:0/18:3(6Z,9Z,12Z)) (PMID 22347399); TG(20:1(11Z)/20:0/20:2n6) (PMID 22347399); TG(20:1(11Z)/20:0/20:3n6) (PMID 22347399); TG(20:1(11Z)/20:0/20:4(5Z,8Z,11Z,14Z)) (PMID 22347399); TG(20:1(11Z)/20:0/22:2(13Z,16Z)) (PMID 22347399); TG(20:1(11Z)/20:0/22:4(7Z,10Z,13Z,16Z)) (PMID 22347399); TG(20:1(11Z)/20:0/22:5(4Z,7Z,10Z,13Z,16Z)) (PMID 22347399); TG(20:1(11Z)/20:0/18:3(9Z,12Z,15Z)) (PMID 22347399); TG(20:1(11Z)/20:0/18:4(6Z,9Z,12Z,15Z)) (PMID 22347399); TG(20:1(11Z)/20:0/20:4(8Z,11Z,14Z,17Z)) (PMID 22347399); TG(20:1(11Z)/20:0/20:5(5Z,8Z,11Z,14Z,17Z)) (PMID 22347399); TG(20:1(11Z)/20:0/22:5(7Z,10Z,13Z,16Z,19Z)) (PMID 22347399); TG(20:1(11Z)/20:0/22:6(4Z,7Z,10Z,13Z,16Z,19Z)) (PMID 22347399); TG(20:1(11Z)/20:0/O-18:0) (PMID 22347399); TG(20:1(11Z)/22:0/20:1(11Z)) (PMID 22347399); TG(20:1(11Z)/22:0/20:3(5Z,8Z,11Z)) (PMID 22347399); TG(20:1(11Z)/22:0/22:1(13Z)) (PMID 22347399); TG(20:1(11Z)/22:0/24:1(15Z)) (PMID 22347399); TG(20:1(11Z)/22:0/18:2(9Z,12Z)) (PMID 22347399); TG(20:1(11Z)/22:0/18:3(6Z,9Z,12Z)) (PMID 22347399); TG(20:1(11Z)/22:0/20:2n6) (PMID 22347399); TG(20:1(11Z)/22:0/20:3n6) (PMID 22347399); TG(20:1(11Z)/22:0/20:4(5Z,8Z,11Z,14Z)) (PMID 22347399); TG(20:1(11Z)/22:0/22:2(13Z,16Z)) (PMID 22347399); TG(20:1(11Z)/22:0/22:4(7Z,10Z,13Z,16Z)) (PMID 22347399); TG(20:1(11Z)/22:0/22:5(4Z,7Z,10Z,13Z,16Z)) (PMID 22347399); TG(20:1(11Z)/22:0/18:3(9Z,12Z,15Z)) (PMID 22347399); TG(20:1(11Z)/22:0/18:4(6Z,9Z,12Z,15Z)) (PMID 22347399); TG(20:1(11Z)/22:0/20:4(8Z,11Z,14Z,17Z)) (PMID 22347399); TG(20:1(11Z)/22:0/20:5(5Z,8Z,11Z,14Z,17Z)) (PMID 22347399); TG(20:1(11Z)/22:0/22:5(7Z,10Z,13Z,16Z,19Z)) (PMID 22347399); TG(20:1(11Z)/22:0/22:6(4Z,7Z,10Z,13Z,16Z,19Z)) (PMID 22347399); TG(20:1(11Z)/22:0/O-18:0) (PMID 22347399); TG(20:1(11Z)/24:0/20:1(11Z)) (PMID 22347399); TG(20:1(11Z)/24:0/20:3(5Z,8Z,11Z)) (PMID 22347399); TG(20:1(11Z)/24:0/22:1(13Z)) (PMID 22347399); TG(20:1(11Z)/24:0/24:1(15Z)) (PMID 22347399); TG(20:1(11Z)/24:0/18:2(9Z,12Z)) (PMID 22347399); TG(20:1(11Z)/24:0/18:3(6Z,9Z,12Z)) (PMID 22347399); TG(20:1(11Z)/24:0/20:2n6) (PMID 22347399); TG(20:1(11Z)/24:0/20:3n6) (PMID 22347399); TG(20:1(11Z)/24:0/20:4(5Z,8Z,11Z,14Z)) (PMID 22347399); TG(20:1(11Z)/24:0/22:2(13Z,16Z)) (PMID 22347399); TG(20:1(11Z)/24:0/22:4(7Z,10Z,13Z,16Z)) (PMID 22347399); TG(20:1(11Z)/24:0/22:5(4Z,7Z,10Z,13Z,16Z)) (PMID 22347399); TG(20:1(11Z)/24:0/18:3(9Z,12Z,15Z)) (PMID 22347399); TG(20:1(11Z)/24:0/18:4(6Z,9Z,12Z,15Z)) (PMID 22347399); TG(20:1(11Z)/24:0/20:4(8Z,11Z,14Z,17Z)) (PMID 22347399); TG(20:1(11Z)/24:0/20:5(5Z,8Z,11Z,14Z,17Z)) (PMID 22347399); TG(20:1(11Z)/24:0/22:5(7Z,10Z,13Z,16Z,19Z)) (PMID 22347399); TG(20:1(11Z)/24:0/22:6(4Z,7Z,10Z,13Z,16Z,19Z)) (PMID 22347399); TG(20:1(11Z)/24:0/O-18:0) (PMID 22347399); TG(20:1(11Z)/14:1(9Z)/20:1(11Z)) (PMID 22347399); TG(20:1(11Z)/14:1(9Z)/20:3(5Z,8Z,11Z)) (PMID 22347399); TG(20:1(11Z)/14:1(9Z)/22:1(13Z)) (PMID 22347399); TG(20:1(11Z)/14:1(9Z)/24:1(15Z)) (PMID 22347399); TG(20:1(11Z)/14:1(9Z)/18:2(9Z,12Z)) (PMID 22347399); TG(20:1(11Z)/14:1(9Z)/18:3(6Z,9Z,12Z)) (PMID 22347399); TG(20:1(11Z)/14:1(9Z)/20:2n6) (PMID 22347399); TG(20:1(11Z)/14:1(9Z)/20:3n6) (PMID 22347399); TG(20:1(11Z)/14:1(9Z)/20:4(5Z,8Z,11Z,14Z)) (PMID 22347399); TG(20:1(11Z)/14:1(9Z)/22:2(13Z,16Z)) (PMID 22347399); TG(20:1(11Z)/14:1(9Z)/22:4(7Z,10Z,13Z,16Z)) (PMID 22347399); TG(20:1(11Z)/14:1(9Z)/22:5(4Z,7Z,10Z,13Z,16Z)) (PMID 22347399); TG(20:1(11Z)/14:1(9Z)/18:3(9Z,12Z,15Z)) (PMID 22347399); TG(20:1(11Z)/14:1(9Z)/18:4(6Z,9Z,12Z,15Z)) (PMID 22347399); TG(20:1(11Z)/14:1(9Z)/20:4(8Z,11Z,14Z,17Z)) (PMID 22347399); TG(20:1(11Z)/14:1(9Z)/20:5(5Z,8Z,11Z,14Z,17Z)) (PMID 22347399); TG(20:1(11Z)/14:1(9Z)/22:5(7Z,10Z,13Z,16Z,19Z)) (PMID 22347399); TG(20:1(11Z)/14:1(9Z)/22:6(4Z,7Z,10Z,13Z,16Z,19Z)) (PMID 22347399); TG(20:1(11Z)/14:1(9Z)/O-18:0) (PMID 22347399); TG(20:1(11Z)/16:1(9Z)/20:1(11Z)) (PMID 22347399); TG(20:1(11Z)/16:1(9Z)/20:3(5Z,8Z,11Z)) (PMID 22347399); TG(20:1(11Z)/16:1(9Z)/22:1(13Z)) (PMID 22347399); TG(20:1(11Z)/16:1(9Z)/24:1(15Z)) (PMID 22347399); TG(20:1(11Z)/16:1(9Z)/18:2(9Z,12Z)) (PMID 22347399); TG(20:1(11Z)/16:1(9Z)/18:3(6Z,9Z,12Z)) (PMID 22347399); TG(20:1(11Z)/16:1(9Z)/20:2n6) (PMID 22347399); TG(20:1(11Z)/16:1(9Z)/20:3n6) (PMID 22347399); TG(20:1(11Z)/16:1(9Z)/20:4(5Z,8Z,11Z,14Z)) (PMID 22347399); TG(20:1(11Z)/16:1(9Z)/22:2(13Z,16Z)) (PMID 22347399); TG(20:1(11Z)/16:1(9Z)/22:4(7Z,10Z,13Z,16Z)) (PMID 22347399); TG(20:1(11Z)/16:1(9Z)/22:5(4Z,7Z,10Z,13Z,16Z)) (PMID 22347399); TG(20:1(11Z)/16:1(9Z)/18:3(9Z,12Z,15Z)) (PMID 22347399); TG(20:1(11Z)/16:1(9Z)/18:4(6Z,9Z,12Z,15Z)) (PMID 22347399); TG(20:1(11Z)/16:1(9Z)/20:4(8Z,11Z,14Z,17Z)) (PMID 22347399); TG(20:1(11Z)/16:1(9Z)/20:5(5Z,8Z,11Z,14Z,17Z)) (PMID 22347399); TG(20:1(11Z)/16:1(9Z)/22:5(7Z,10Z,13Z,16Z,19Z)) (PMID 22347399); TG(20:1(11Z)/16:1(9Z)/22:6(4Z,7Z,10Z,13Z,16Z,19Z)) (PMID 22347399); TG(20:1(11Z)/16:1(9Z)/O-18:0) (PMID 22347399); TG(20:1(11Z)/18:1(11Z)/20:1(11Z)) (PMID 22347399); TG(20:1(11Z)/18:1(11Z)/20:3(5Z,8Z,11Z)) (PMID 22347399); TG(20:1(11Z)/18:1(11Z)/22:1(13Z)) (PMID 22347399); TG(20:1(11Z)/18:1(11Z)/24:1(15Z)) (PMID 22347399); TG(20:1(11Z)/18:1(11Z)/18:2(9Z,12Z)) (PMID 22347399); TG(20:1(11Z)/18:1(11Z)/18:3(6Z,9Z,12Z)) (PMID 22347399); TG(20:1(11Z)/18:1(11Z)/20:2n6) (PMID 22347399); TG(20:1(11Z)/18:1(11Z)/20:3n6) (PMID 22347399); TG(20:1(11Z)/18:1(11Z)/20:4(5Z,8Z,11Z,14Z)) (PMID 22347399); TG(20:1(11Z)/18:1(11Z)/22:2(13Z,16Z)) (PMID 22347399); TG(20:1(11Z)/18:1(11Z)/22:4(7Z,10Z,13Z,16Z)) (PMID 22347399); TG(20:1(11Z)/18:1(11Z)/22:5(4Z,7Z,10Z,13Z,16Z)) (PMID 22347399); TG(20:1(11Z)/18:1(11Z)/18:3(9Z,12Z,15Z)) (PMID 22347399); TG(20:1(11Z)/18:1(11Z)/18:4(6Z,9Z,12Z,15Z)) (PMID 22347399); TG(20:1(11Z)/18:1(11Z)/20:4(8Z,11Z,14Z,17Z)) (PMID 22347399); TG(20:1(11Z)/18:1(11Z)/20:5(5Z,8Z,11Z,14Z,17Z)) (PMID 22347399); TG(20:1(11Z)/18:1(11Z)/22:5(7Z,10Z,13Z,16Z,19Z)) (PMID 22347399); TG(20:1(11Z)/18:1(11Z)/22:6(4Z,7Z,10Z,13Z,16Z,19Z)) (PMID 22347399); TG(20:1(11Z)/18:1(11Z)/O-18:0) (PMID 22347399); TG(20:1(11Z)/18:1(9Z)/20:1(11Z)) (PMID 22347399); TG(20:1(11Z)/18:1(9Z)/20:3(5Z,8Z,11Z)) (PMID 22347399); TG(20:1(11Z)/18:1(9Z)/22:1(13Z)) (PMID 22347399); TG(20:1(11Z)/18:1(9Z)/24:1(15Z)) (PMID 22347399); TG(20:1(11Z)/18:1(9Z)/18:2(9Z,12Z)) (PMID 22347399); TG(20:1(11Z)/18:1(9Z)/18:3(6Z,9Z,12Z)) (PMID 22347399); TG(20:1(11Z)/18:1(9Z)/20:2n6) (PMID 22347399); TG(20:1(11Z)/18:1(9Z)/20:3n6) (PMID 22347399); TG(20:1(11Z)/18:1(9Z)/20:4(5Z,8Z,11Z,14Z)) (PMID 22347399); TG(20:1(11Z)/18:1(9Z)/22:2(13Z,16Z)) (PMID 22347399); TG(20:1(11Z)/18:1(9Z)/22:4(7Z,10Z,13Z,16Z)) (PMID 22347399); TG(20:1(11Z)/18:1(9Z)/22:5(4Z,7Z,10Z,13Z,16Z)) (PMID 22347399); TG(20:1(11Z)/18:1(9Z)/18:3(9Z,12Z,15Z)) (PMID 22347399); TG(20:1(11Z)/18:1(9Z)/18:4(6Z,9Z,12Z,15Z)) (PMID 22347399); TG(20:1(11Z)/18:1(9Z)/20:4(8Z,11Z,14Z,17Z)) (PMID 22347399); TG(20:1(11Z)/18:1(9Z)/20:5(5Z,8Z,11Z,14Z,17Z)) (PMID 22347399); TG(20:1(11Z)/18:1(9Z)/22:5(7Z,10Z,13Z,16Z,19Z)) (PMID 22347399); TG(20:1(11Z)/18:1(9Z)/22:6(4Z,7Z,10Z,13Z,16Z,19Z)) (PMID 22347399); TG(20:1(11Z)/18:1(9Z)/O-18:0) (PMID 22347399); TG(20:1(11Z)/20:1(11Z)/20:1(11Z)) (PMID 22347399); TG(20:1(11Z)/20:1(11Z)/20:3(5Z,8Z,11Z)) (PMID 22347399); TG(20:1(11Z)/20:1(11Z)/22:1(13Z)) (PMID 22347399); TG(20:1(11Z)/20:1(11Z)/24:1(15Z)) (PMID 22347399); TG(20:1(11Z)/20:1(11Z)/18:2(9Z,12Z)) (PMID 22347399); TG(20:1(11Z)/20:1(11Z)/18:3(6Z,9Z,12Z)) (PMID 22347399); TG(20:1(11Z)/20:1(11Z)/20:2n6) (PMID 22347399); TG(20:1(11Z)/20:1(11Z)/20:3n6) (PMID 22347399); TG(20:1(11Z)/20:1(11Z)/22:2(13Z,16Z)) (PMID 22347399); TG(20:1(11Z)/20:1(11Z)/22:4(7Z,10Z,13Z,16Z)) (PMID 22347399); TG(20:1(11Z)/20:1(11Z)/22:5(4Z,7Z,10Z,13Z,16Z)) (PMID 22347399); TG(20:1(11Z)/20:1(11Z)/18:3(9Z,12Z,15Z)) (PMID 22347399); TG(20:1(11Z)/20:1(11Z)/18:4(6Z,9Z,12Z,15Z)) (PMID 22347399); TG(20:1(11Z)/20:1(11Z)/20:4(8Z,11Z,14Z,17Z)) (PMID 22347399); TG(20:1(11Z)/20:1(11Z)/20:5(5Z,8Z,11Z,14Z,17Z)) (PMID 22347399); TG(20:1(11Z)/20:1(11Z)/22:5(7Z,10Z,13Z,16Z,19Z)) (PMID 22347399); TG(20:1(11Z)/20:1(11Z)/22:6(4Z,7Z,10Z,13Z,16Z,19Z)) (PMID 22347399); TG(20:1(11Z)/20:1(11Z)/O-18:0) (PMID 22347399); TG(20:1(11Z)/20:3(5Z,8Z,11Z)/20:1(11Z)) (PMID 22347399); TG(20:1(11Z)/20:3(5Z,8Z,11Z)/20:3(5Z,8Z,11Z)) (PMID 22347399); TG(20:1(11Z)/20:3(5Z,8Z,11Z)/22:1(13Z)) (PMID 22347399); TG(20:1(11Z)/20:3(5Z,8Z,11Z)/24:1(15Z)) (PMID 22347399); TG(20:1(11Z)/20:3(5Z,8Z,11Z)/18:2(9Z,12Z)) (PMID 22347399); TG(20:1(11Z)/20:3(5Z,8Z,11Z)/18:3(6Z,9Z,12Z)) (PMID 22347399); TG(20:1(11Z)/20:3(5Z,8Z,11Z)/20:2n6) (PMID 22347399); TG(20:1(11Z)/20:3(5Z,8Z,11Z)/20:3n6) (PMID 22347399); TG(20:1(11Z)/20:3(5Z,8Z,11Z)/20:4(5Z,8Z,11Z,14Z)) (PMID 22347399); TG(20:1(11Z)/20:3(5Z,8Z,11Z)/22:2(13Z,16Z)) (PMID 22347399); TG(20:1(11Z)/20:3(5Z,8Z,11Z)/22:4(7Z,10Z,13Z,16Z)) (PMID 22347399); TG(20:1(11Z)/20:3(5Z,8Z,11Z)/22:5(4Z,7Z,10Z,13Z,16Z)) (PMID 22347399); TG(20:1(11Z)/20:3(5Z,8Z,11Z)/18:3(9Z,12Z,15Z)) (PMID 22347399); TG(20:1(11Z)/20:3(5Z,8Z,11Z)/18:4(6Z,9Z,12Z,15Z)) (PMID 22347399); TG(20:1(11Z)/20:3(5Z,8Z,11Z)/20:4(8Z,11Z,14Z,17Z)) (PMID 22347399); TG(20:1(11Z)/20:3(5Z,8Z,11Z)/20:5(5Z,8Z,11Z,14Z,17Z)) (PMID 22347399); TG(20:1(11Z)/20:3(5Z,8Z,11Z)/22:5(7Z,10Z,13Z,16Z,19Z)) (PMID 22347399); TG(20:1(11Z)/20:3(5Z,8Z,11Z)/22:6(4Z,7Z,10Z,13Z,16Z,19Z)) (PMID 22347399); TG(20:1(11Z)/20:3(5Z,8Z,11Z)/O-18:0) (PMID 22347399); TG(20:1(11Z)/22:1(13Z)/20:1(11Z)) (PMID 22347399); TG(20:1(11Z)/22:1(13Z)/20:3(5Z,8Z,11Z)) (PMID 22347399); TG(20:1(11Z)/22:1(13Z)/22:1(13Z)) (PMID 22347399); TG(20:1(11Z)/22:1(13Z)/24:1(15Z)) (PMID 22347399); TG(20:1(11Z)/22:1(13Z)/18:2(9Z,12Z)) (PMID 22347399); TG(20:1(11Z)/22:1(13Z)/18:3(6Z,9Z,12Z)) (PMID 22347399); TG(20:1(11Z)/22:1(13Z)/20:2n6) (PMID 22347399); TG(20:1(11Z)/22:1(13Z)/20:3n6) (PMID 22347399); TG(20:1(11Z)/22:1(13Z)/20:4(5Z,8Z,11Z,14Z)) (PMID 22347399); TG(20:1(11Z)/22:1(13Z)/22:2(13Z,16Z)) (PMID 22347399); TG(20:1(11Z)/22:1(13Z)/22:4(7Z,10Z,13Z,16Z)) (PMID 22347399); TG(20:1(11Z)/22:1(13Z)/22:5(4Z,7Z,10Z,13Z,16Z)) (PMID 22347399); TG(20:1(11Z)/22:1(13Z)/18:3(9Z,12Z,15Z)) (PMID 22347399); TG(20:1(11Z)/22:1(13Z)/18:4(6Z,9Z,12Z,15Z)) (PMID 22347399); TG(20:1(11Z)/22:1(13Z)/20:4(8Z,11Z,14Z,17Z)) (PMID 22347399); TG(20:1(11Z)/22:1(13Z)/20:5(5Z,8Z,11Z,14Z,17Z)) (PMID 22347399); TG(20:1(11Z)/22:1(13Z)/22:5(7Z,10Z,13Z,16Z,19Z)) (PMID 22347399); TG(20:1(11Z)/22:1(13Z)/22:6(4Z,7Z,10Z,13Z,16Z,19Z)) (PMID 22347399); TG(20:1(11Z)/22:1(13Z)/O-18:0) (PMID 22347399); TG(20:1(11Z)/24:1(15Z)/20:1(11Z)) (PMID 22347399); TG(20:1(11Z)/24:1(15Z)/20:3(5Z,8Z,11Z)) (PMID 22347399); TG(20:1(11Z)/24:1(15Z)/22:1(13Z)) (PMID 22347399); TG(20:1(11Z)/24:1(15Z)/24:1(15Z)) (PMID 22347399); TG(20:1(11Z)/24:1(15Z)/18:2(9Z,12Z)) (PMID 22347399); TG(20:1(11Z)/24:1(15Z)/18:3(6Z,9Z,12Z)) (PMID 22347399); TG(20:1(11Z)/24:1(15Z)/20:2n6) (PMID 22347399); TG(20:1(11Z)/24:1(15Z)/20:3n6) (PMID 22347399); TG(20:1(11Z)/24:1(15Z)/20:4(5Z,8Z,11Z,14Z)) (PMID 22347399); TG(20:1(11Z)/24:1(15Z)/22:2(13Z,16Z)) (PMID 22347399); TG(20:1(11Z)/24:1(15Z)/22:4(7Z,10Z,13Z,16Z)) (PMID 22347399); TG(20:1(11Z)/24:1(15Z)/22:5(4Z,7Z,10Z,13Z,16Z)) (PMID 22347399); TG(20:1(11Z)/24:1(15Z)/18:3(9Z,12Z,15Z)) (PMID 22347399); TG(20:1(11Z)/24:1(15Z)/18:4(6Z,9Z,12Z,15Z)) (PMID 22347399); TG(20:1(11Z)/24:1(15Z)/20:4(8Z,11Z,14Z,17Z)) (PMID 22347399); TG(20:1(11Z)/24:1(15Z)/20:5(5Z,8Z,11Z,14Z,17Z)) (PMID 22347399); TG(20:1(11Z)/24:1(15Z)/22:5(7Z,10Z,13Z,16Z,19Z)) (PMID 22347399); TG(20:1(11Z)/24:1(15Z)/22:6(4Z,7Z,10Z,13Z,16Z,19Z)) (PMID 22347399); TG(20:1(11Z)/24:1(15Z)/O-18:0) (PMID 22347399)